Creole Potato Metabolic Model v1.3 - Criolla Colombia (oquinterol/GEMs-Phureja-Creole): Transport
Organism: an organism or community that the file does not name
248 reactions and 42 genes.
The model file names no subsystems; reactions are grouped by the subsystem or pathway that their identifiers have in BiGG, VMH, KEGG or MetaCyc, so a group may be only a fragment of its pathway.

- K+ [extracellular space] ⇌ K+ [cytosol]. Potassium uptake (EC 1.A.1.-.-), no gene assigned.
- Glycine [d0] ⇌ Glycine [cytosol]. Glycine transporter, no gene assigned.
- Glycine [m0] ⇌ Glycine [cytosol]. Glycine transporter, no gene assigned.
- Glycine [compartment x0] ⇌ Glycine [cytosol]. Glycine transporter, no gene assigned.
- L-Asparagine [d0] ⇌ L-Asparagine [cytosol]. Asparagine uptake, no gene assigned.
- L-Asparagine [m0] ⇌ L-Asparagine [cytosol]. Asparagine uptake, no gene assigned.
- L-Asparagine [compartment x0] ⇌ L-Asparagine [cytosol]. Asparagine uptake, no gene assigned.
- L-Tryptophan [d0] ⇌ L-Tryptophan [cytosol]. tryptophan uptake, no gene assigned.
- L-Tryptophan [m0] ⇌ L-Tryptophan [cytosol]. tryptophan uptake, no gene assigned.
- L-Tryptophan [compartment x0] ⇌ L-Tryptophan [cytosol]. tryptophan uptake, no gene assigned.
- Riboflavin [d0] ⇌ Riboflavin [cytosol]. Riboflavin permease, no gene assigned.
- Riboflavin [m0] ⇌ Riboflavin [cytosol]. Riboflavin permease, no gene assigned.
- Sulfate [extracellular space] ⇌ Sulfate [cytosol]. sulfate permease, no gene assigned.
- Sulfate [d0] ⇌ Sulfate [cytosol]. sulfate permease, no gene assigned.
- Sulfate [v0] ⇌ Sulfate [cytosol]. sulfate permease, no gene assigned.
- L-Valine [d0] ⇌ L-Valine [cytosol]. Branched chain amino acid:H+ symporter (Valine), no gene assigned.
- L-Valine [m0] ⇌ L-Valine [cytosol]. Branched chain amino acid:H+ symporter (Valine), no gene assigned.
- L-Valine [compartment x0] ⇌ L-Valine [cytosol]. Branched chain amino acid:H+ symporter (Valine), no gene assigned.
- H2O [extracellular space] ⇌ H2O [cytosol]. H2Ot5, no gene assigned.
- H2O [d0] ⇌ H2O [cytosol]. H2Ot5, no gene assigned.
- H2O [m0] ⇌ H2O [cytosol]. H2Ot5, no gene assigned.
- H2O [v0] ⇌ H2O [cytosol]. H2Ot5, no gene assigned.
- H2O [compartment x0] ⇌ H2O [cytosol]. H2Ot5, no gene assigned.
- CO2 [extracellular space] ⇌ CO2 [cytosol]. CO2 transport via diffusion, no gene assigned.
- CO2 [d0] ⇌ CO2 [cytosol]. CO2 transport via diffusion, no gene assigned.
- CO2 [m0] ⇌ CO2 [cytosol]. CO2 transport via diffusion, no gene assigned.
- O2 [extracellular space] ⇌ O2 [cytosol]. O2 transport via diffusion, no gene assigned.
- O2 [d0] ⇌ O2 [cytosol]. O2 transport via diffusion, no gene assigned.
- O2 [m0] ⇌ O2 [cytosol]. O2 transport via diffusion, no gene assigned.
- O2 [compartment x0] ⇌ O2 [cytosol]. O2 transport via diffusion, no gene assigned.
- Urea [extracellular space] ⇌ Urea [cytosol]. Urea transport via facilitate diffusion, no gene assigned.
- Urea [d0] ⇌ Urea [cytosol]. Urea transport via facilitate diffusion, no gene assigned.
- Urea [m0] ⇌ Urea [cytosol]. Urea transport via facilitate diffusion, no gene assigned.
- L-Arginine [cytosol] ⇌ L-Arginine [d0]. ARGtex, no gene assigned.
- L-Arginine [cytosol] ⇌ L-Arginine [m0]. ARGtex, no gene assigned.
- L-Arginine [cytosol] ⇌ L-Arginine [compartment x0]. ARGtex, no gene assigned.
- H+ [cytosol] + 2 Cl- [extracellular space] ⇌ H+ [extracellular space] + 2 Cl- [cytosol]. chloride transport out via proton antiport (2:1) (periplasm), no gene assigned.
- CMP [cytosol] ⇌ CMP [d0]. CMPtex, no gene assigned.
- CMP [cytosol] ⇌ CMP [m0]. CMPtex, no gene assigned.
- CMP [cytosol] ⇌ CMP [v0]. CMPtex, no gene assigned.
- L-Cysteine [cytosol] ⇌ L-Cysteine [d0]. CYStex, no gene assigned.
- L-Cysteine [cytosol] ⇌ L-Cysteine [m0]. CYStex, no gene assigned.
- Formate [cytosol] ⇌ Formate [d0]. FORtex, no gene assigned.
- Formate [cytosol] ⇌ Formate [m0]. FORtex, no gene assigned.
- Formate [cytosol] ⇌ Formate [v0]. FORtex, no gene assigned.
- Formate [cytosol] ⇌ Formate [compartment x0]. FORtex, no gene assigned.
- L-Glutamate [cytosol] ⇌ L-Glutamate [d0]. GLUtex, no gene assigned.
- L-Glutamate [cytosol] ⇌ L-Glutamate [m0]. GLUtex, no gene assigned.
- L-Glutamate [cytosol] ⇌ L-Glutamate [compartment x0]. GLUtex, no gene assigned.
- GTP [cytosol] ⇌ GTP [d0]. GTPtex, no gene assigned.
- GTP [cytosol] ⇌ GTP [m0]. GTPtex, no gene assigned.
- GTP [cytosol] ⇌ GTP [v0]. GTPtex, no gene assigned.
- H2S [cytosol] ⇌ H2S [d0]. h2s transport (periplasm), no gene assigned.
- H2S [cytosol] ⇌ H2S [m0]. h2s transport (periplasm), no gene assigned.
- Palmitate [cytosol] ⇌ Palmitate [d0]. HDCAtexi, no gene assigned.
- L-Histidine [cytosol] ⇌ L-Histidine [d0]. HIStex, no gene assigned.
- L-Histidine [cytosol] ⇌ L-Histidine [m0]. HIStex, no gene assigned.
- L-Histidine [cytosol] ⇌ L-Histidine [compartment x0]. HIStex, no gene assigned.
- H+ [cytosol] ⇌ H+ [extracellular space]. Htex, no gene assigned.
- H+ [cytosol] ⇌ H+ [d0]. Htex, no gene assigned.
- H+ [cytosol] ⇌ H+ [m0]. Htex, no gene assigned.
- H+ [cytosol] ⇌ H+ [v0]. Htex, no gene assigned.
- L-Isoleucine [cytosol] ⇌ L-Isoleucine [d0]. ILEtex, no gene assigned.
- L-Isoleucine [cytosol] ⇌ L-Isoleucine [m0]. ILEtex, no gene assigned.
- L-Isoleucine [cytosol] ⇌ L-Isoleucine [compartment x0]. ILEtex, no gene assigned.
- IMP [cytosol] ⇌ IMP [d0]. IMPtex, no gene assigned.
- L-Leucine [cytosol] ⇌ L-Leucine [d0]. LEUtex, no gene assigned.
- L-Leucine [cytosol] ⇌ L-Leucine [m0]. LEUtex, no gene assigned.
- L-Leucine [cytosol] ⇌ L-Leucine [compartment x0]. LEUtex, no gene assigned.
- L-Lysine [cytosol] ⇌ L-Lysine [d0]. LYStex, no gene assigned.
- L-Lysine [cytosol] ⇌ L-Lysine [m0]. LYStex, no gene assigned.
- L-Lysine [cytosol] ⇌ L-Lysine [compartment x0]. LYStex, no gene assigned.
- L-Methionine [cytosol] ⇌ L-Methionine [d0]. METtex, no gene assigned.
- L-Methionine [cytosol] ⇌ L-Methionine [m0]. METtex, no gene assigned.
- L-Methionine [cytosol] ⇌ L-Methionine [compartment x0]. METtex, no gene assigned.
- Nitrite [cytosol] ⇌ Nitrite [extracellular space]. nitrite transport via diffusion (extracellular to periplasm), no gene assigned.
- Nitrite [cytosol] ⇌ Nitrite [d0]. nitrite transport via diffusion (extracellular to periplasm), no gene assigned.
- Nitrite [cytosol] ⇌ Nitrite [m0]. nitrite transport via diffusion (extracellular to periplasm), no gene assigned.
- Nitrate [cytosol] ⇌ Nitrate [extracellular space]. nitrate transport via diffusion (extracellular to periplasm), no gene assigned.
- Nitrate [cytosol] ⇌ Nitrate [d0]. nitrate transport via diffusion (extracellular to periplasm), no gene assigned.
- Nitrate [cytosol] ⇌ Nitrate [m0]. nitrate transport via diffusion (extracellular to periplasm), no gene assigned.
- ocdca [cytosol] ⇌ ocdca [d0]. OCDCAtexi, no gene assigned.
- Ornithine [cytosol] ⇌ Ornithine [d0]. ORNtex, no gene assigned.
- Ornithine [cytosol] ⇌ Ornithine [m0]. ORNtex, no gene assigned.
- Ornithine [cytosol] ⇌ Ornithine [compartment x0]. ORNtex, no gene assigned.
- Orotate [cytosol] ⇌ Orotate [m0]. OROTtex, no gene assigned.
- L-Phenylalanine [cytosol] ⇌ L-Phenylalanine [d0]. PHEtex, no gene assigned.
- L-Phenylalanine [cytosol] ⇌ L-Phenylalanine [m0]. PHEtex, no gene assigned.
- L-Phenylalanine [cytosol] ⇌ L-Phenylalanine [compartment x0]. PHEtex, no gene assigned.
- Phosphate [cytosol] ⇌ Phosphate [extracellular space]. PItex, no gene assigned.
- Phosphate [cytosol] ⇌ Phosphate [d0]. PItex, no gene assigned.
- Phosphate [cytosol] ⇌ Phosphate [m0]. PItex, no gene assigned.
- L-Proline [cytosol] ⇌ L-Proline [d0]. PROtex, no gene assigned.
- L-Proline [cytosol] ⇌ L-Proline [m0]. PROtex, no gene assigned.
- L-Proline [cytosol] ⇌ L-Proline [compartment x0]. PROtex, no gene assigned.
- L-Serine [cytosol] ⇌ L-Serine [d0]. SERtex, no gene assigned.
- L-Serine [cytosol] ⇌ L-Serine [m0]. SERtex, no gene assigned.
- L-Serine [cytosol] ⇌ L-Serine [compartment x0]. SERtex, no gene assigned.
- Sucrose [cytosol] ⇌ Sucrose [extracellular space]. SUCRtex, no gene assigned.
- Sucrose [cytosol] ⇌ Sucrose [d0]. SUCRtex, no gene assigned.
- Sucrose [cytosol] ⇌ Sucrose [v0]. SUCRtex, no gene assigned.
- Thiamin [cytosol] ⇌ Thiamin [d0]. THMtex, no gene assigned.
- L-Threonine [cytosol] ⇌ L-Threonine [d0]. THRtex, no gene assigned.
- L-Threonine [cytosol] ⇌ L-Threonine [m0]. THRtex, no gene assigned.
- L-Threonine [cytosol] ⇌ L-Threonine [compartment x0]. THRtex, no gene assigned.
- L-Tyrosine [cytosol] ⇌ L-Tyrosine [d0]. TYRtex, no gene assigned.
- L-Tyrosine [cytosol] ⇌ L-Tyrosine [m0]. TYRtex, no gene assigned.
- L-Tyrosine [cytosol] ⇌ L-Tyrosine [compartment x0]. TYRtex, no gene assigned.
- Uracil [cytosol] ⇌ Uracil [d0]. URAtex, no gene assigned.
- TTP [d0] ⇌ TTP [cytosol]. dTTP reversible uniport, no gene assigned.
- TTP [m0] ⇌ TTP [cytosol]. dTTP reversible uniport, no gene assigned.
- TTP [v0] ⇌ TTP [cytosol]. dTTP reversible uniport, no gene assigned.
- Tetrahydrofolate [cytosol] ⇌ Tetrahydrofolate [d0]. 5,6,7,8-Tetrahydrofolate transport, diffusion, mitochondrial, no gene assigned.
- Tetrahydrofolate [cytosol] ⇌ Tetrahydrofolate [m0]. 5,6,7,8-Tetrahydrofolate transport, diffusion, mitochondrial, no gene assigned.
- Tetrahydrofolate [cytosol] ⇌ Tetrahydrofolate [v0]. 5,6,7,8-Tetrahydrofolate transport, diffusion, mitochondrial, no gene assigned.
- Pyruvate [cytosol] + H+ [cytosol] ⇌ Pyruvate [m0] + H+ [m0]. pyruvate mitochondrial transport via proton symport, no gene assigned.
- NH3 [cytosol] ⇌ NH3 [extracellular space]. NH3 mitochondrial transport, no gene assigned.
- NH3 [cytosol] ⇌ NH3 [d0]. NH3 mitochondrial transport, no gene assigned.
- NH3 [cytosol] ⇌ NH3 [m0]. NH3 mitochondrial transport, no gene assigned.
- Citrate [cytosol] + Isocitrate [d0] ⇌ Citrate [d0] + Isocitrate [cytosol]. citrate transport, mitochondrial, no gene assigned.
- Citrate [cytosol] + Isocitrate [m0] ⇌ Citrate [m0] + Isocitrate [cytosol]. citrate transport, mitochondrial, no gene assigned.
- Citrate [cytosol] + Isocitrate [compartment x0] ⇌ Citrate [compartment x0] + Isocitrate [cytosol]. citrate transport, mitochondrial, no gene assigned.
- S-Adenosyl-L-methionine [cytosol] ⇌ S-Adenosyl-L-methionine [d0]. S-Adenosyl-L-methionine reversible transport, mitochondrial, no gene assigned.
- S-Adenosyl-L-methionine [cytosol] ⇌ S-Adenosyl-L-methionine [m0]. S-Adenosyl-L-methionine reversible transport, mitochondrial, no gene assigned.
- S-Adenosyl-homocysteine [cytosol] ⇌ S-Adenosyl-homocysteine [d0]. S-adenosyl-L-homocysteine reversible transport, mitochondrial, no gene assigned.
- S-Adenosyl-homocysteine [cytosol] ⇌ S-Adenosyl-homocysteine [m0]. S-adenosyl-L-homocysteine reversible transport, mitochondrial, no gene assigned.
- 4-Hydroxybenzoate [cytosol] ⇌ 4-Hydroxybenzoate [m0]. 4HBZtm, no gene assigned.
- ABEE [cytosol] ⇌ ABEE [d0]. 4ABZtm, no gene assigned.
- ABEE [cytosol] ⇌ ABEE [m0]. 4ABZtm, no gene assigned.
- S-Dihydroorotate [cytosol] ⇌ S-Dihydroorotate [d0]. DHORtn, no gene assigned.
- S-Dihydroorotate [cytosol] ⇌ S-Dihydroorotate [m0]. DHORtn, no gene assigned.
- Glyoxalate [cytosol] ⇌ Glyoxalate [d0]. GLXtp, no gene assigned.
- Glyoxalate [cytosol] ⇌ Glyoxalate [m0]. GLXtp, no gene assigned.
- Glyoxalate [cytosol] ⇌ Glyoxalate [compartment x0]. GLXtp, no gene assigned.
- CO [cytosol] ⇌ CO [extracellular space]. CO transporter via diffusion, no gene assigned.
- CO [cytosol] ⇌ CO [d0]. CO transporter via diffusion, no gene assigned.
- CO [cytosol] ⇌ CO [m0]. CO transporter via diffusion, no gene assigned.
- CO [cytosol] ⇌ CO [v0]. CO transporter via diffusion, no gene assigned.
- CO [cytosol] ⇌ CO [compartment x0]. CO transporter via diffusion, no gene assigned.
- H2CO3 [d0] ⇌ H2CO3 [cytosol]. H2CO3 transport, no gene assigned.
- H2CO3 [m0] ⇌ H2CO3 [cytosol]. H2CO3 transport, no gene assigned.
- H2CO3 [v0] ⇌ H2CO3 [cytosol]. H2CO3 transport, no gene assigned.
- H2CO3 [compartment x0] ⇌ H2CO3 [cytosol]. H2CO3 transport, no gene assigned.
- CoA [d0] ⇌ CoA [cytosol]. CoA transporter, no gene assigned.
- CoA [m0] ⇌ CoA [cytosol]. CoA transporter, no gene assigned.
- Nicotinamide [d0] ⇌ Nicotinamide [cytosol]. NCAMt, no gene assigned.
- Nicotinamide [m0] ⇌ Nicotinamide [cytosol]. NCAMt, no gene assigned.
- 2-Oxoglutarate [d0] ⇌ 2-Oxoglutarate [cytosol]. EX_akg_e, no gene assigned.
- 2-Oxoglutarate [m0] ⇌ 2-Oxoglutarate [cytosol]. EX_akg_e, no gene assigned.
- 2-Oxoglutarate [compartment x0] ⇌ 2-Oxoglutarate [cytosol]. EX_akg_e, no gene assigned.
- Succinate [d0] ⇌ Succinate [cytosol]. EX_succ_e, no gene assigned.
- Succinate [m0] ⇌ Succinate [cytosol]. EX_succ_e, no gene assigned.
- Succinate [compartment x0] ⇌ Succinate [cytosol]. EX_succ_e, no gene assigned.
- Fumarate [d0] ⇌ Fumarate [cytosol]. EX_fum_e, no gene assigned.
- Fumarate [m0] ⇌ Fumarate [cytosol]. EX_fum_e, no gene assigned.
- Fumarate [compartment x0] ⇌ Fumarate [cytosol]. EX_fum_e, no gene assigned.
- Glycolate [cytosol] ⇌ Glycolate [d0]. transport of glycolate [cytosol-extraorganism](passive), no gene assigned.
- Glycolate [cytosol] ⇌ Glycolate [m0]. transport of glycolate [cytosol-extraorganism](passive), no gene assigned.
- Glycolate [cytosol] ⇌ Glycolate [compartment x0]. transport of glycolate [cytosol-extraorganism](passive), no gene assigned.
- Acetyl-CoA [cytosol] ⇌ Acetyl-CoA [d0]. ACCOAtn, no gene assigned.
- Acetyl-CoA [cytosol] ⇌ Acetyl-CoA [m0]. ACCOAtn, no gene assigned.
- Farnesyldiphosphate [cytosol] ⇌ Farnesyldiphosphate [d0]. FRDPtm, no gene assigned.
- NADP [cytosol] ⇌ NADP [d0]. NADP transporter, no gene assigned.
- NADP [cytosol] ⇌ NADP [m0]. NADP transporter, no gene assigned.
- NAD [d0] ⇌ NAD [cytosol]. NAD transport, nuclear through pores, no gene assigned.
- NAD [m0] ⇌ NAD [cytosol]. NAD transport, nuclear through pores, no gene assigned.
- Oxaloacetate [cytosol] ⇌ Oxaloacetate [d0]. OAAt, no gene assigned.
- Oxaloacetate [cytosol] ⇌ Oxaloacetate [m0]. OAAt, no gene assigned.
- Oxaloacetate [cytosol] ⇌ Oxaloacetate [compartment x0]. OAAt, no gene assigned.
- NADH [m0] + 5 H+ [m0] + Ubiquinone-8 [m0] ⇌ NAD [m0] + 4 H+ [j0] + Ubiquinol-8 [m0]. NADH dehydrogenase (ubiquinone-8 & 4 protons) (EC 1.6.5.3), encoded by nad1 [g102750.t1] or g104028.t1 or g104029.t1 or nad1 [g105550.t1] or ndhH [g106632.t1] or nad3 [g11136.t1] or g116032.t1 or ndhK [g123111.t1] or nad1 [g123128.t1] or g123620.t1 or ndhB [g126653.t1] or nad1 [g127909.t1] or ndhB [g13015.t1] or nad4 [g131453.t1] or nad5 [g131454.t1] or nad4 [g133008.t1] or nad2 [g134429.t1] or nad2 [g136436.t1] or nad5 [g153874.t1] or ndhB [g157037.t1] or g157060.t1 or g157061.t1 or ndhB [g157683.t1] or g157699.t1 or g157700.t1 or ndhH [g1617.t1] or ndhB [g164036.t1] or g170981.t1 or g174746.t1 or g175046.t1 or g176997.t1 or nad5 [g182915.t1] or nad4 [g182919.t1] or nad4 [g182920.t1] or ndhH [g183856.t1] or ndhB [g183858.t1] or g187500.t1 or g187503.t1 or g188013.t1 or ndhB [g189063.t1] or g198916.t1 or nad6 [g198929.t1] or nad4 [g198930.t1] or nad4 [g201756.t1] or nad4 [g202938.t1] or CUL1 [g20439.t1] or g24312.t1 or g24314.t1 or nad4 [g31875.t1] or g34131.t1 or nad2 [g3909.t1] or nad2 [g3910.t1] or ndhF [g44713.t1] or ndhB [g4531.t1] or ndhH [g4533.t1] or ndhK [g47603.t1] or g5129.t1 or ndhB [g54277.t1] or g58906.t1 or nad7 [g58908.t1] or nad7 [g58920.t1] or nad7 [g58923.t1] or g58924.t1 or nad6 [g58972.t1] or nad1 [g6382.t1] or ndhH [g66633.t1] or nad4 [g66769.t1] or ndhH [g68284.t1] or ndhH [g683.t1] or g68714.t1 or nad2 [g71714.t1] or nad1 [g7275.t1] or nad7 [g7286.t1] or nad1 [g7293.t1] or nad2 [g73286.t1] or ndhH [g74237.t1] or nad2 [g74785.t1] or nad2 [g76337.t1] or ndhH [g77285.t1] or nad7 [g77838.t1] or nad1 [g8061.t1] or nad7 [g8067.t1] or g8068.t1 or ndhB [g80895.t1] or nad7 [g81560.t1] or ndhB [g86114.t1] or g86143.t1 or nad5 [g86402.t1] or nad1 [g86412.t1] or nad4 [g87339.t1] or nad9 [g88828.t1] or NAD7 [g91775.t1] or g93824.t1 or nad1 [g96334.t1] or nad1 [g96875.t1].
- 5'-Deoxyadenosine [cytosol] ⇌ 5'-Deoxyadenosine [d0]. deoxyadenosine transport, no gene assigned.
- 5'-Deoxyadenosine [cytosol] ⇌ 5'-Deoxyadenosine [m0]. deoxyadenosine transport, no gene assigned.
- Oleate [d0] ⇌ Oleate [cytosol]. TRANS-RXNAVI-26408, no gene assigned.
- L-Glutamine [cytosol] ⇌ L-Glutamine [d0]. EX_gln_L_e, no gene assigned.
- L-Glutamine [cytosol] ⇌ L-Glutamine [m0]. EX_gln_L_e, no gene assigned.
- L-Glutamine [cytosol] ⇌ L-Glutamine [compartment x0]. EX_gln_L_e, no gene assigned.
- BIOT [m0] ⇌ BIOT [cytosol]. TRANS-RXN0-240.cp, no gene assigned.
- ATP [d0] + ADP [cytosol] ⇌ ATP [cytosol] + ADP [d0]. JM_Cre_737, no gene assigned.
- ATP [m0] + ADP [cytosol] ⇌ ATP [cytosol] + ADP [m0]. JM_Cre_737, no gene assigned.
- ATP [v0] + ADP [cytosol] ⇌ ATP [cytosol] + ADP [v0]. JM_Cre_737, no gene assigned.
- beta-D-Glucose 6-phosphate [d0] ⇌ beta-D-Glucose 6-phosphate [cytosol]. TRANS-RXNAVI-12503.ce, no gene assigned.
- ATP [d0] ⇌ ATP [cytosol]. ABC TRANSPORTER 1, no gene assigned.
- ATP [m0] ⇌ ATP [cytosol]. ABC TRANSPORTER 1, no gene assigned.
- ATP [v0] ⇌ ATP [cytosol]. ABC TRANSPORTER 1, no gene assigned.
- CTP [d0] ⇌ CTP [cytosol]. CTP transport via diffusion, no gene assigned.
- CTP [m0] ⇌ CTP [cytosol]. CTP transport via diffusion, no gene assigned.
- CTP [v0] ⇌ CTP [cytosol]. CTP transport via diffusion, no gene assigned.
- UTP [d0] ⇌ UTP [cytosol]. TRANS-RXNAVI-26378, no gene assigned.
- UTP [m0] ⇌ UTP [cytosol]. TRANS-RXNAVI-26378, no gene assigned.
- UTP [v0] ⇌ UTP [cytosol]. TRANS-RXNAVI-26378, no gene assigned.
- PPi [d0] ⇌ PPi [cytosol]. PPI transport, no gene assigned.
- PPi [m0] ⇌ PPi [cytosol]. PPI transport, no gene assigned.
- PPi [v0] ⇌ PPi [cytosol]. PPI transport, no gene assigned.
- PPi [compartment x0] ⇌ PPi [cytosol]. PPI transport, no gene assigned.
- NADH [d0] ⇌ NADH [cytosol]. TRANS-RXNAVI-26920.ce, no gene assigned.
- NADH [m0] ⇌ NADH [cytosol]. TRANS-RXNAVI-26920.ce, no gene assigned.
- hn [extracellular space] ⇌ hn [d0]. Ex16, no gene assigned.
- AMP [cytosol] ⇌ AMP [m0]. AMP transport via diffusion, no gene assigned.
- Glyceraldehyde3-phosphate [cytosol] ⇌ Glyceraldehyde3-phosphate [d0]. JM_Cre_725, no gene assigned.
- Glyceraldehyde3-phosphate [cytosol] ⇌ Glyceraldehyde3-phosphate [m0]. JM_Cre_725, no gene assigned.
- Glyceraldehyde3-phosphate [cytosol] ⇌ Glyceraldehyde3-phosphate [compartment x0]. JM_Cre_725, no gene assigned.
- Glycerone-phosphate [cytosol] ⇌ Glycerone-phosphate [d0]. TCP8, no gene assigned.
- Glycerone-phosphate [cytosol] ⇌ Glycerone-phosphate [m0]. TCP8, no gene assigned.
- Glycerone-phosphate [cytosol] ⇌ Glycerone-phosphate [compartment x0]. TCP8, no gene assigned.
- 3-Phosphoglycerate [cytosol] ⇌ 3-Phosphoglycerate [d0]. 3-Phospho-D-glycerate transport, no gene assigned.
- 3-Phosphoglycerate [cytosol] ⇌ 3-Phosphoglycerate [m0]. 3-Phospho-D-glycerate transport, no gene assigned.
- 3-Phosphoglycerate [cytosol] ⇌ 3-Phosphoglycerate [compartment x0]. 3-Phospho-D-glycerate transport, no gene assigned.
- AMP [cytosol] ⇌ AMP [d0]. AMP transport via diffusion, no gene assigned.
- 10-Formyltetrahydrofolate [cytosol] ⇌ 10-Formyltetrahydrofolate [d0]. 10-Formyltetrahydrofolate transport via diffusion, no gene assigned.
- 10-Formyltetrahydrofolate [cytosol] ⇌ 10-Formyltetrahydrofolate [m0]. 10-Formyltetrahydrofolate transport via diffusion, no gene assigned.
- 10-Formyltetrahydrofolate [cytosol] ⇌ 10-Formyltetrahydrofolate [v0]. 10-Formyltetrahydrofolate transport via diffusion, no gene assigned.
- Thiamine phosphate [cytosol] ⇌ Thiamine phosphate [d0]. TR met1142 c g, no gene assigned.
- Pyridoxine phosphate [cytosol] ⇌ Pyridoxine phosphate [d0]. TR met1076 c p, no gene assigned.
- Pyridoxine phosphate [cytosol] ⇌ Pyridoxine phosphate [m0]. TR met1076 c p, no gene assigned.
- Pyridoxine phosphate [cytosol] ⇌ Pyridoxine phosphate [compartment x0]. TR met1076 c p, no gene assigned.
- Glycerate [cytosol] ⇌ Glycerate [d0]. D-glycerate transport via diffusion, no gene assigned.
- Glycerate [cytosol] ⇌ Glycerate [m0]. D-glycerate transport via diffusion, no gene assigned.
- Glycerate [cytosol] ⇌ Glycerate [compartment x0]. D-glycerate transport via diffusion, no gene assigned.
- Chorismate [cytosol] ⇌ Chorismate [d0]. JM_Cre_685, no gene assigned.
- Chorismate [cytosol] ⇌ Chorismate [m0]. JM_Cre_685, no gene assigned.
- Chorismate [cytosol] ⇌ Chorismate [compartment x0]. JM_Cre_685, no gene assigned.
- 5-Formyltetrahydrofolate [cytosol] ⇌ 5-Formyltetrahydrofolate [d0]. TR met75 c p, no gene assigned.
- 5-Formyltetrahydrofolate [cytosol] ⇌ 5-Formyltetrahydrofolate [m0]. TR met75 c p, no gene assigned.
- 5-Formyltetrahydrofolate [cytosol] ⇌ 5-Formyltetrahydrofolate [v0]. TR met75 c p, no gene assigned.
- NADPH [cytosol] ⇌ NADPH [d0]. TR met993 c g, no gene assigned.
- NADPH [cytosol] ⇌ NADPH [m0]. TR met993 c g, no gene assigned.
- DMAPP [d0] ⇌ DMAPP [cytosol]. DMPPth, no gene assigned.
- 6-O-phosphonato-beta-D-fructofuranose [d0] ⇌ 6-O-phosphonato-beta-D-fructofuranose [cytosol]. F6PBth, no gene assigned.
- 8-Amino-7-oxononanoate [m0] ⇌ 8-Amino-7-oxononanoate [cytosol]. KAPA transport, no gene assigned.
- 8-Amino-7-oxononanoate [compartment x0] ⇌ 8-Amino-7-oxononanoate [cytosol]. KAPA transport, no gene assigned.
- 6-hydroxymethyl dihydropterin [m0] ⇌ 6-hydroxymethyl dihydropterin [cytosol]. hydroxymethyldihydropterin transport, no gene assigned.
- 5-Methyltetrahydrofolate [cytosol] ⇌ 5-Methyltetrahydrofolate [d0]. 5-MTHF Trns, no gene assigned.
- 5-Methyltetrahydrofolate [cytosol] ⇌ 5-Methyltetrahydrofolate [m0]. 5-MTHF Trns, no gene assigned.
- 5-Methyltetrahydrofolate [cytosol] ⇌ 5-Methyltetrahydrofolate [v0]. 5-MTHF Trns, no gene assigned.
- 5-10-Methylenetetrahydrofolate [cytosol] ⇌ 5-10-Methylenetetrahydrofolate [d0]. 5,10-MethyleneTHF Trns, no gene assigned.
- 5-10-Methylenetetrahydrofolate [cytosol] ⇌ 5-10-Methylenetetrahydrofolate [m0]. 5,10-MethyleneTHF Trns, no gene assigned.
- 5-10-Methylenetetrahydrofolate [cytosol] ⇌ 5-10-Methylenetetrahydrofolate [v0]. 5,10-MethyleneTHF Trns, no gene assigned.
- 5-10-Methenyltetrahydrofolate [cytosol] ⇌ 5-10-Methenyltetrahydrofolate [d0]. 5,10-MethylenylTHF Trns, no gene assigned.
- 5-10-Methenyltetrahydrofolate [cytosol] ⇌ 5-10-Methenyltetrahydrofolate [m0]. 5,10-MethylenylTHF Trns, no gene assigned.
- 5-10-Methenyltetrahydrofolate [cytosol] ⇌ 5-10-Methenyltetrahydrofolate [v0]. 5,10-MethylenylTHF Trns, no gene assigned.
- Hydrouracil [cytosol] ⇌ Hydrouracil [d0]. HU Trns, no gene assigned.
- S-Adenosyl-4-methylthio-2-oxobutanoate [cytosol] ⇌ S-Adenosyl-4-methylthio-2-oxobutanoate [m0]. Amob Trns, no gene assigned.
- Solanesyl diphosphate [cytosol] ⇌ Solanesyl diphosphate [d0]. Sol-PP Trns, no gene assigned.
- Solanesyl diphosphate [cytosol] ⇌ Solanesyl diphosphate [m0]. Sol-PP Trns, no gene assigned.
- 2,3-dimethoxy-5-methyl-6-[(2E,6E,10E,14E,18E,22E,26E,30E)-3,7,11,15,19,23,27,31,35-nonamethylhexatriaconta-2,6,10,14,18,22,26,30,34-nonaen-1-yl]benzene-1,4-diol [cytosol] ⇌ 2,3-dimethoxy-5-methyl-6-[(2E,6E,10E,14E,18E,22E,26E,30E)-3,7,11,15,19,23,27,31,35-nonamethylhexatriaconta-2,6,10,14,18,22,26,30,34-nonaen-1-yl]benzene-1,4-diol [m0]. UbiQ-9 Trns, no gene assigned.
- Plastoquinol-9 [cytosol] ⇌ Plastoquinol-9 [d0]. PlsQ Trns, no gene assigned.
- 2 H+ [m0] + 2 Cytochrome c3+ [m0] + Ubiquinol-8 [m0] ⇌ 4 H+ [j0] + 2 Cytochrome c2+ [m0] + Ubiquinone-8 [m0]. cytochrome-c reductase (ubiquinol8: 4 protons translocated) (EC 1.10.2.2), encoded by g182222.t1 or g182876.t1.
- O2 [m0] + 8 H+ [m0] + 4 Cytochrome c2+ [m0] ⇌ 2 H2O [m0] + 4 H+ [j0] + 4 Cytochrome c3+ [m0]. CYOO6m, no gene assigned.

Genes: g182222.t1, g182876.t1, nad1, g104028.t1, g104029.t1, ndhH, nad3, g116032.t1, ndhK, g123620.t1, ndhB, nad4, nad5, nad2, g157060.t1, g157061.t1, g157699.t1, g157700.t1, g170981.t1, g174746.t1, g175046.t1, g176997.t1, g187500.t1, g187503.t1, g188013.t1, g198916.t1, nad6, CUL1, g24312.t1, g24314.t1, g34131.t1, ndhF, g5129.t1, g58906.t1, nad7, g58924.t1, g68714.t1, g8068.t1, g86143.t1, nad9, NAD7, g93824.t1